# Biosynthesis of amino acids - Rhodobiaceae bacterium SMS8
KEGG pathway rbs01230
Organism: Rhodobiaceae bacterium SMS8 (Prokaryotes > Bacteria > Alphaproteobacteria > unclassified Rhodobiaceae)
Projected from a reference pathway through KEGG orthologs, so not all of it need apply to this organism.
Only part of this genome's gene assignments is listed here.
Class: Pathway map

This map presents a modular architecture of the biosynthesis pathways of twenty amino acids, which may be viewed as consisting of the core part and its extensions. The core part is the KEGG module for conversion of three-carbon compounds from glyceraldehyde-3P to pyruvate, together with the pathways around serine and glycine. This KEGG module is the most conserved one in the KEGG MODULE database and is found in almost all the completely sequenced genomes. The extensions are the pathways containing the reaction modules RM001, RM033, RM032, and RM002 for biosynthesis of branched-chain amino acids (left) and basic amino acids (bottom), and the pathways for biosynthesis of histidine and aromatic amino acids (top right). It is interesting to note that the so-called essential amino acids that cannot be synthesized in human and other organisms generally appear in these extensions. Furthermore, the bottom extension of basic amino acids appears to be most divergent containing multiple pathways for lysine biosynthesis and multiple gene sets for arginine biosynthesis.

[Valine/isoleucine biosynthesis, pyruvate => valine / 2-oxobutanoate => isoleucine (module M00019, complete in this genome)]
1. Pyruvate => (S)-2-Acetolactate. (S)-2-Acetolactate + CO2 <=> 2 Pyruvate (R00226, EC 2.2.1.6). Catalysed by acetolactate synthase I/III small subunit: ilvH (RHODOSMS8_01844).
2. (S)-2-Acetolactate <=> 3-Hydroxy-3-methyl-2-oxobutanoic acid (R05071, EC 1.1.1.86). Catalysed by ketol-acid reductoisomerase: ilvC (RHODOSMS8_01843).
3. 3-Hydroxy-3-methyl-2-oxobutanoic acid => (R)-2,3-Dihydroxy-3-methylbutanoate. (R)-2,3-Dihydroxy-3-methylbutanoate + NADP+ <=> 3-Hydroxy-3-methyl-2-oxobutanoic acid + NADPH + H+ (R04440, EC 1.1.1.86). Catalysed by ketol-acid reductoisomerase: ilvC.
* Alternative to steps 2-3: (S)-2-Acetolactate => (R)-2,3-Dihydroxy-3-methylbutanoate. (R)-2,3-Dihydroxy-3-methylbutanoate + NADP+ <=> (S)-2-Acetolactate + NADPH + H+ (R04439, EC 1.1.1.86). Catalysed by ketol-acid reductoisomerase: ilvC.
4. (R)-2,3-Dihydroxy-3-methylbutanoate => 3-Methyl-2-oxobutanoic acid. (R)-2,3-Dihydroxy-3-methylbutanoate <=> 3-Methyl-2-oxobutanoic acid + H2O (R04441, EC 4.2.1.9). Catalysed by dihydroxy-acid dehydratase: ilvD (RHODOSMS8_01842).
5. 3-Methyl-2-oxobutanoic acid <=> L-Valine. L-Valine + 2-Oxoglutarate <=> 3-Methyl-2-oxobutanoic acid + L-Glutamate (R01214, EC 2.6.1.42). Catalysed by branched-chain amino acid aminotransferase: ilvE (RHODOSMS8_02033), dat (RHODOSMS8_02707).
6. New starting compound: 2-Oxobutanoate => (S)-2-Aceto-2-hydroxybutanoate. Pyruvate + 2-Oxobutanoate <=> (S)-2-Aceto-2-hydroxybutanoate + CO2 (R08648, EC 2.2.1.6). Catalysed by acetolactate synthase I/III small subunit: ilvH.
7. (S)-2-Aceto-2-hydroxybutanoate <=> (R)-3-Hydroxy-3-methyl-2-oxopentanoate (R05069, EC 1.1.1.86). Catalysed by ketol-acid reductoisomerase: ilvC.
8. (R)-3-Hydroxy-3-methyl-2-oxopentanoate => (R)-2,3-Dihydroxy-3-methylpentanoate. (R)-2,3-Dihydroxy-3-methylpentanoate + NADP+ <=> (R)-3-Hydroxy-3-methyl-2-oxopentanoate + NADPH + H+ (R05068, EC 1.1.1.86). Catalysed by ketol-acid reductoisomerase: ilvC.
9. (R)-2,3-Dihydroxy-3-methylpentanoate => (S)-3-Methyl-2-oxopentanoic acid. (R)-2,3-Dihydroxy-3-methylpentanoate <=> (S)-3-Methyl-2-oxopentanoic acid + H2O (R05070, EC 4.2.1.9). Catalysed by dihydroxy-acid dehydratase: ilvD.
10. (S)-3-Methyl-2-oxopentanoic acid <=> L-Isoleucine. L-Isoleucine + 2-Oxoglutarate <=> (S)-3-Methyl-2-oxopentanoic acid + L-Glutamate (R02199, EC 2.6.1.42). Catalysed by branched-chain amino acid aminotransferase: ilvE, dat.

[Lysine biosynthesis, succinyl-DAP pathway, aspartate => lysine (module M00016, complete in this genome)]
1. L-Aspartate => 4-Phospho-L-aspartate. ATP + L-Aspartate <=> ADP + 4-Phospho-L-aspartate (R00480, EC 2.7.2.4). Catalysed by aspartate kinase: RHODOSMS8_02529.
2. 4-Phospho-L-aspartate => L-Aspartate 4-semialdehyde. L-Aspartate 4-semialdehyde + Orthophosphate + NADP+ <=> 4-Phospho-L-aspartate + NADPH + H+ (R02291, EC 1.2.1.11). Catalysed by aspartate-semialdehyde dehydrogenase: asd2 (RHODOSMS8_02870).
3. L-Aspartate 4-semialdehyde => (2S,4S)-4-Hydroxy-2,3,4,5-tetrahydrodipicolinate. L-Aspartate 4-semialdehyde + Pyruvate <=> (2S,4S)-4-Hydroxy-2,3,4,5-tetrahydrodipicolinate + H2O (R10147, EC 4.3.3.7). Catalysed by 4-hydroxy-tetrahydrodipicolinate synthase: dapA (RHODOSMS8_01285).
4. (2S,4S)-4-Hydroxy-2,3,4,5-tetrahydrodipicolinate => 2,3,4,5-Tetrahydrodipicolinate. 2,3,4,5-Tetrahydrodipicolinate + NAD+ + H2O <=> (2S,4S)-4-Hydroxy-2,3,4,5-tetrahydrodipicolinate + NADH + H+ (R04198, EC 1.17.1.8). Catalysed by 4-hydroxy-tetrahydrodipicolinate reductase: dapB (RHODOSMS8_03150). Alternatively: 2,3,4,5-Tetrahydrodipicolinate + NADP+ + H2O <=> (2S,4S)-4-Hydroxy-2,3,4,5-tetrahydrodipicolinate + NADPH + H+ (R04199, EC 1.17.1.8). Catalysed by 4-hydroxy-tetrahydrodipicolinate reductase: dapB.
5. 2,3,4,5-Tetrahydrodipicolinate => N-Succinyl-2-L-amino-6-oxoheptanedioate. Succinyl-CoA + 2,3,4,5-Tetrahydrodipicolinate + H2O <=> CoA + N-Succinyl-2-L-amino-6-oxoheptanedioate (R04365, EC 2.3.1.117). Catalysed by 2,3,4,5-tetrahydropyridine-2,6-dicarboxylate N-succinyltransferase: dapD (RHODOSMS8_03585).
6. N-Succinyl-2-L-amino-6-oxoheptanedioate => N-Succinyl-LL-2,6-diaminoheptanedioate. N-Succinyl-LL-2,6-diaminoheptanedioate + 2-Oxoglutarate <=> N-Succinyl-2-L-amino-6-oxoheptanedioate + L-Glutamate (R04475, EC 2.6.1.17). Catalysed by acetylornithine/N-succinyldiaminopimelate aminotransferase: aruC (RHODOSMS8_03665); N-succinyldiaminopimelate aminotransferase: ybdL (RHODOSMS8_00820).
7. N-Succinyl-LL-2,6-diaminoheptanedioate => LL-2,6-Diaminoheptanedioate. N-Succinyl-LL-2,6-diaminoheptanedioate + H2O <=> Succinate + LL-2,6-Diaminoheptanedioate (R02734, EC 3.5.1.18). Catalysed by succinyl-diaminopimelate desuccinylase: dapE (RHODOSMS8_03584).
8. LL-2,6-Diaminoheptanedioate <=> meso-2,6-Diaminoheptanedioate (R02735, EC 5.1.1.7). Catalysed by diaminopimelate epimerase: dapF (RHODOSMS8_02885).
9. meso-2,6-Diaminoheptanedioate => L-Lysine. meso-2,6-Diaminoheptanedioate <=> L-Lysine + CO2 (R00451, EC 4.1.1.20). Catalysed by diaminopimelate decarboxylase: lysA (RHODOSMS8_02676).

[Histidine biosynthesis, PRPP => histidine (module M00026, complete in this genome)]
1. 5-Phospho-alpha-D-ribose 1-diphosphate => 1-(5-Phospho-D-ribosyl)-ATP. 1-(5-Phospho-D-ribosyl)-ATP + Diphosphate <=> ATP + 5-Phospho-alpha-D-ribose 1-diphosphate (R01071, EC 2.4.2.17). Catalysed by ATP phosphoribosyltransferase: hisG (RHODOSMS8_00118); ATP phosphoribosyltransferase regulatory subunit: hisZ (RHODOSMS8_00117).
2. 1-(5-Phospho-D-ribosyl)-ATP => Phosphoribosyl-AMP. 1-(5-Phospho-D-ribosyl)-ATP + H2O <=> Phosphoribosyl-AMP + Diphosphate (R04035, EC 3.6.1.31). Catalysed by phosphoribosyl-ATP pyrophosphohydrolase: hisE (RHODOSMS8_03141).
3. Phosphoribosyl-AMP => 5-(5-Phospho-D-ribosylaminoformimino)-1-(5-phosphoribosyl)-imidazole-4-carboxamide. Phosphoribosyl-AMP + H2O <=> 5-(5-Phospho-D-ribosylaminoformimino)-1-(5-phosphoribosyl)-imidazole-4-carboxamide (R04037, EC 3.5.4.19). Catalysed by phosphoribosyl-AMP cyclohydrolase: hisI (RHODOSMS8_01508).
4. 5-(5-Phospho-D-ribosylaminoformimino)-1-(5-phosphoribosyl)-imidazole-4-carboxamide <=> N-(5'-Phospho-D-1'-ribulosylformimino)-5-amino-1-(5''-phospho-D-ribosyl)-4-imidazolecarboxamide (R04640, EC 5.3.1.16). Catalysed by phosphoribosylformimino-5-aminoimidazole carboxamide ribotide isomerase: hisA (RHODOSMS8_03137).
5. N-(5'-Phospho-D-1'-ribulosylformimino)-5-amino-1-(5''-phospho-D-ribosyl)-4-imidazolecarboxamide => D-erythro-1-(Imidazol-4-yl)glycerol 3-phosphate. N-(5'-Phospho-D-1'-ribulosylformimino)-5-amino-1-(5''-phospho-D-ribosyl)-4-imidazolecarboxamide + L-Glutamine <=> D-erythro-1-(Imidazol-4-yl)glycerol 3-phosphate + 1-(5'-Phosphoribosyl)-5-amino-4-imidazolecarboxamide + L-Glutamate (R04558, EC 4.3.2.10). Catalysed by imidazole glycerol-phosphate synthase subunit HisF: hisF (RHODOSMS8_03138); imidazole glycerol-phosphate synthase subunit HisH: hisH (RHODOSMS8_03136).
6. D-erythro-1-(Imidazol-4-yl)glycerol 3-phosphate => 3-(Imidazol-4-yl)-2-oxopropyl phosphate. D-erythro-1-(Imidazol-4-yl)glycerol 3-phosphate <=> 3-(Imidazol-4-yl)-2-oxopropyl phosphate + H2O (R03457, EC 4.2.1.19). Catalysed by imidazoleglycerol-phosphate dehydratase: hisB (RHODOSMS8_03134).
7. 3-(Imidazol-4-yl)-2-oxopropyl phosphate => L-Histidinol phosphate. L-Histidinol phosphate + 2-Oxoglutarate <=> 3-(Imidazol-4-yl)-2-oxopropyl phosphate + L-Glutamate (R03243, EC 2.6.1.9). Catalysed by histidinol-phosphate aminotransferase: hisC (RHODOSMS8_02688).
8. L-Histidinol phosphate => L-Histidinol. L-Histidinol phosphate + H2O <=> L-Histidinol + Orthophosphate (R03013, EC 3.1.3.15). Catalysed by histidinol-phosphatase: hisN (RHODOSMS8_02333).
9. L-Histidinol => L-Histidinal. L-Histidinol + NAD+ <=> L-Histidinal + NADH + H+ (R03012, EC 1.1.1.23). Catalysed by histidinol dehydrogenase: hisD (RHODOSMS8_00001).
10. L-Histidinal => L-Histidine. L-Histidinal + H2O + NAD+ <=> L-Histidine + NADH + H+ (R01163, EC 1.1.1.23). Catalysed by histidinol dehydrogenase: hisD.

[Shikimate pathway, phosphoenolpyruvate + erythrose-4P => chorismate (module M00022, complete in this genome)]
1. Phosphoenolpyruvate + D-Erythrose 4-phosphate => 2-Dehydro-3-deoxy-D-arabino-heptonate 7-phosphate. Phosphoenolpyruvate + D-Erythrose 4-phosphate + H2O <=> 2-Dehydro-3-deoxy-D-arabino-heptonate 7-phosphate + Orthophosphate (R01826, EC 2.5.1.54). Catalysed by 3-deoxy-7-phosphoheptulonate synthase: aroH (RHODOSMS8_00611).
2. 2-Dehydro-3-deoxy-D-arabino-heptonate 7-phosphate => 3-Dehydroquinate. 2-Dehydro-3-deoxy-D-arabino-heptonate 7-phosphate <=> 3-Dehydroquinate + Orthophosphate (R03083, EC 4.2.3.4). Catalysed by 3-dehydroquinate synthase: aroB (RHODOSMS8_02558).
3. 3-Dehydroquinate => 3-Dehydroshikimate. 3-Dehydroquinate <=> 3-Dehydroshikimate + H2O (R03084, EC 4.2.1.10). Catalysed by 3-dehydroquinate dehydratase II: aroQ (RHODOSMS8_00737).
4. 3-Dehydroshikimate => Shikimate. Shikimate + NADP+ <=> 3-Dehydroshikimate + NADPH + H+ (R02413, EC 1.1.1.25). Catalysed by shikimate dehydrogenase: aroE (RHODOSMS8_03118).
5. Shikimate => Shikimate 3-phosphate. ATP + Shikimate <=> ADP + Shikimate 3-phosphate (R02412, EC 2.7.1.71). Catalysed by shikimate kinase: aroK (RHODOSMS8_02557).
6. Shikimate 3-phosphate => 5-O-(1-Carboxyvinyl)-3-phosphoshikimate. Phosphoenolpyruvate + Shikimate 3-phosphate <=> Orthophosphate + 5-O-(1-Carboxyvinyl)-3-phosphoshikimate (R03460, EC 2.5.1.19). Catalysed by 3-phosphoshikimate 1-carboxyvinyltransferase: aroA (RHODOSMS8_03351).
7. 5-O-(1-Carboxyvinyl)-3-phosphoshikimate => Chorismate. 5-O-(1-Carboxyvinyl)-3-phosphoshikimate <=> Chorismate + Orthophosphate (R01714, EC 4.2.3.5). Catalysed by chorismate synthase: aroC (RHODOSMS8_00326).

[Tryptophan biosynthesis, chorismate => tryptophan (module M00023, complete in this genome)]
1. Chorismate => Anthranilate. Chorismate + Ammonia <=> Anthranilate + Pyruvate + H2O (R00985, EC 4.1.3.27). Catalysed by anthranilate synthase component I: trpE (RHODOSMS8_00905); anthranilate synthase component II: trpG (RHODOSMS8_00903). Alternatively: Chorismate + L-Glutamine <=> Anthranilate + Pyruvate + L-Glutamate (R00986, EC 4.1.3.27). Catalysed by anthranilate synthase component I: trpE; anthranilate synthase component II: trpG.
2. Anthranilate => N-(5-Phospho-D-ribosyl)anthranilate. N-(5-Phospho-D-ribosyl)anthranilate + Diphosphate <=> Anthranilate + 5-Phospho-alpha-D-ribose 1-diphosphate (R01073, EC 2.4.2.18). Catalysed by anthranilate phosphoribosyltransferase: trpD (RHODOSMS8_00902).
3. N-(5-Phospho-D-ribosyl)anthranilate <=> 1-(2-Carboxyphenylamino)-1-deoxy-D-ribulose 5-phosphate (R03509, EC 5.3.1.24). Catalysed by phosphoribosylanthranilate isomerase: trpF (RHODOSMS8_03343).
4. 1-(2-Carboxyphenylamino)-1-deoxy-D-ribulose 5-phosphate => Indoleglycerol phosphate. 1-(2-Carboxyphenylamino)-1-deoxy-D-ribulose 5-phosphate <=> Indoleglycerol phosphate + CO2 + H2O (R03508, EC 4.1.1.48). Catalysed by indole-3-glycerol phosphate synthase: trpC (RHODOSMS8_00901).
5. Indoleglycerol phosphate => L-Tryptophan. L-Serine + Indoleglycerol phosphate <=> L-Tryptophan + D-Glyceraldehyde 3-phosphate + H2O (R02722, EC 4.2.1.20). Catalysed by tryptophan synthase alpha chain: trpA (RHODOSMS8_03341); tryptophan synthase beta chain: trpB (RHODOSMS8_03342).

[Ornithine biosynthesis, glutamate => ornithine (module M00028, complete in this genome)]
1. L-Glutamate => N-Acetyl-L-glutamate. Acetyl-CoA + L-Glutamate <=> CoA + N-Acetyl-L-glutamate (R00259, EC 2.3.1.1). Catalysed by glutamate N-acetyltransferase / amino-acid N-acetyltransferase: argJ (RHODOSMS8_02543); N-acetylglutamate synthase: RHODOSMS8_03188.
2. N-Acetyl-L-glutamate => N-Acetyl-L-glutamate 5-phosphate. ATP + N-Acetyl-L-glutamate <=> ADP + N-Acetyl-L-glutamate 5-phosphate (R02649, EC 2.7.2.8). Catalysed by acetylglutamate kinase: argB (RHODOSMS8_03590).
3. N-Acetyl-L-glutamate 5-phosphate => N-Acetyl-L-glutamate 5-semialdehyde. N-Acetyl-L-glutamate 5-semialdehyde + Orthophosphate + NADP+ <=> N-Acetyl-L-glutamate 5-phosphate + NADPH + H+ (R03443, EC 1.2.1.38). Catalysed by N-acetyl-gamma-glutamyl-phosphate reductase: argC (RHODOSMS8_01197).
4. N-Acetyl-L-glutamate 5-semialdehyde => N-Acetylornithine. N-Acetylornithine + 2-Oxoglutarate <=> N-Acetyl-L-glutamate 5-semialdehyde + L-Glutamate (R02283, EC 2.6.1.11). Catalysed by acetylornithine/N-succinyldiaminopimelate aminotransferase: aruC.
5. N-Acetylornithine => L-Ornithine. N-Acetylornithine + H2O <=> Acetate + L-Ornithine (R00669, EC 3.5.1.16). Catalysed by acetylornithine deacetylase: argE (RHODOSMS8_03669). Alternatively: N-Acetylornithine + L-Glutamate <=> L-Ornithine + N-Acetyl-L-glutamate (R02282, EC 2.3.1.35). Catalysed by glutamate N-acetyltransferase / amino-acid N-acetyltransferase: argJ.

[Glycolysis, core module involving three-carbon compounds (module M00002, complete in this genome)]
1. Glycerone phosphate <=> D-Glyceraldehyde 3-phosphate. D-Glyceraldehyde 3-phosphate <=> Glycerone phosphate (R01015, EC 5.3.1.1). Catalysed by triosephosphate isomerase (TIM): tpiA (RHODOSMS8_00907).
2. D-Glyceraldehyde 3-phosphate <=> 3-Phospho-D-glyceroyl phosphate. D-Glyceraldehyde 3-phosphate + Orthophosphate + NAD+ <=> 3-Phospho-D-glyceroyl phosphate + NADH + H+ (R01061, EC 1.2.1.12). Catalysed by glyceraldehyde 3-phosphate dehydrogenase (phosphorylating): gapA (RHODOSMS8_02224).
3. 3-Phospho-D-glyceroyl phosphate <=> 3-Phospho-D-glycerate. ATP + 3-Phospho-D-glycerate <=> ADP + 3-Phospho-D-glyceroyl phosphate (R01512, EC 2.7.2.3). Catalysed by phosphoglycerate kinase: pgk (RHODOSMS8_02225).
4. 3-Phospho-D-glycerate <=> 2-Phospho-D-glycerate. 2-Phospho-D-glycerate <=> 3-Phospho-D-glycerate (R01518, EC 5.4.2.11, 5.4.2.12). Catalysed by 2,3-bisphosphoglycerate-dependent phosphoglycerate mutase: gpmA (RHODOSMS8_03149); 2,3-bisphosphoglycerate-independent phosphoglycerate mutase: gpmI (RHODOSMS8_02816).
5. 2-Phospho-D-glycerate <=> Phosphoenolpyruvate. 2-Phospho-D-glycerate <=> Phosphoenolpyruvate + H2O (R00658, EC 4.2.1.11). Catalysed by enolase 1/2/3: eno (RHODOSMS8_00918).
6. Phosphoenolpyruvate => Pyruvate. ATP + Pyruvate <=> ADP + Phosphoenolpyruvate (R00200, EC 2.7.1.40). Catalysed by pyruvate kinase: ttuE (RHODOSMS8_02285).

[Threonine biosynthesis, aspartate => homoserine => threonine (module M00018, complete in this genome)]
1. L-Aspartate => 4-Phospho-L-aspartate. Reaction R00480 (RHODOSMS8_02529), as in step 1 of module M00016.
2. 4-Phospho-L-aspartate => L-Aspartate 4-semialdehyde. Reaction R02291 (asd2), as in step 2 of module M00016.
3. L-Aspartate 4-semialdehyde => L-Homoserine. L-Homoserine + NAD+ <=> L-Aspartate 4-semialdehyde + NADH + H+ (R01773, EC 1.1.1.3). Catalysed by homoserine dehydrogenase: hom (RHODOSMS8_01191). Alternatively: L-Homoserine + NADP+ <=> L-Aspartate 4-semialdehyde + NADPH + H+ (R01775, EC 1.1.1.3). Catalysed by homoserine dehydrogenase: hom.
4. L-Homoserine => O-Phospho-L-homoserine. ATP + L-Homoserine <=> ADP + O-Phospho-L-homoserine (R01771, EC 2.7.1.39). Catalysed by homoserine kinase type II: thrB (RHODOSMS8_00229).
5. O-Phospho-L-homoserine => L-Threonine. O-Phospho-L-homoserine + H2O <=> L-Threonine + Orthophosphate (R01466, EC 4.2.3.1). Catalysed by threonine synthase: thrC (RHODOSMS8_00221).

[Pentose phosphate pathway, non-oxidative phase, fructose-6P => ribose-5P (module M00007, complete in this genome)]
1. D-Fructose 6-phosphate + D-Glyceraldehyde 3-phosphate <=> D-Erythrose 4-phosphate + D-Xylulose 5-phosphate (R01067, EC 2.2.1.1). Catalysed by transketolase: tktA (RHODOSMS8_02223).
2. D-Erythrose 4-phosphate + D-Fructose 6-phosphate <=> Sedoheptulose 7-phosphate + D-Glyceraldehyde 3-phosphate. Sedoheptulose 7-phosphate + D-Glyceraldehyde 3-phosphate <=> D-Erythrose 4-phosphate + D-Fructose 6-phosphate (R08575, EC 2.2.1.2). Catalysed by transaldolase: tal (RHODOSMS8_02830).
3. Sedoheptulose 7-phosphate + D-Glyceraldehyde 3-phosphate <=> D-Ribose 5-phosphate + D-Xylulose 5-phosphate (R01641, EC 2.2.1.1). Catalysed by transketolase: tktA.
4. D-Xylulose 5-phosphate <=> D-Ribulose 5-phosphate. D-Ribulose 5-phosphate <=> D-Xylulose 5-phosphate (R01529, EC 5.1.3.1). Catalysed by ribulose-phosphate 3-epimerase: rpe (RHODOSMS8_03013).
5. D-Ribulose 5-phosphate <=> D-Ribose 5-phosphate. D-Ribose 5-phosphate <=> D-Ribulose 5-phosphate (R01056, EC 5.3.1.6). Catalysed by ribose 5-phosphate isomerase A: rpiA (RHODOSMS8_00607).

[Serine biosynthesis, glycerate-3P => serine (module M00020, complete in this genome)]
1. 3-Phospho-D-glycerate <=> 3-Phosphonooxypyruvate. 3-Phospho-D-glycerate + NAD+ <=> 3-Phosphonooxypyruvate + NADH + H+ (R01513, EC 1.1.1.95). Catalysed by D-3-phosphoglycerate dehydrogenase / 2-oxoglutarate reductase: serA (RHODOSMS8_02186).
2. 3-Phosphonooxypyruvate <=> O-Phospho-L-serine. O-Phospho-L-serine + 2-Oxoglutarate <=> 3-Phosphonooxypyruvate + L-Glutamate (R04173, EC 2.6.1.52). Catalysed by phosphoserine aminotransferase: serC (RHODOSMS8_02187).
3. O-Phospho-L-serine => L-Serine. O-Phospho-L-serine + H2O <=> L-Serine + Orthophosphate (R00582, EC 3.1.3.3). Catalysed by phosphoserine phosphatase: serB (RHODOSMS8_01847); phosphoserine phosphatase: cobC (RHODOSMS8_01023).

[Citrate cycle, first carbon oxidation, oxaloacetate => 2-oxoglutarate (module M00010, complete in this genome)]
1. Oxaloacetate + Acetyl-CoA => Citrate. Citrate + CoA <=> Acetyl-CoA + H2O + Oxaloacetate (R00351, EC 2.3.3.1). Catalysed by citrate synthase: citZ (RHODOSMS8_00437), citA (RHODOSMS8_00438).
2. Citrate => Isocitrate. Citrate <=> cis-Aconitate + H2O (R01325, EC 4.2.1.3). Catalysed by aconitate hydratase A / 2-methylisocitrate dehydratase: acnA (RHODOSMS8_02899). Then: Isocitrate <=> cis-Aconitate + H2O (R01900, EC 4.2.1.3). Catalysed by aconitate hydratase A / 2-methylisocitrate dehydratase: acnA. Alternatively: Citrate <=> Isocitrate (R01324, EC 4.2.1.3). Catalysed by aconitate hydratase A / 2-methylisocitrate dehydratase: acnA.
3. Isocitrate => 2-Oxoglutarate. Isocitrate + NADP+ <=> Oxalosuccinate + NADPH + H+ (R01899, EC 1.1.1.42). Catalysed by isocitrate dehydrogenase: icd (RHODOSMS8_01599). Then: Oxalosuccinate <=> 2-Oxoglutarate + CO2 (R00268, EC 1.1.1.42). Catalysed by isocitrate dehydrogenase: icd. Alternatively: Isocitrate + NADP+ <=> 2-Oxoglutarate + CO2 + NADPH + H+ (R00267, EC 1.1.1.42). Catalysed by isocitrate dehydrogenase: icd.

[Proline biosynthesis, glutamate => proline (module M00015, complete in this genome)]
1. L-Glutamate => L-Glutamyl 5-phosphate. ATP + L-Glutamate <=> ADP + L-Glutamyl 5-phosphate (R00239, EC 2.7.2.11). Catalysed by glutamate 5-kinase: proB (RHODOSMS8_02811).
2. L-Glutamyl 5-phosphate => L-Glutamate 5-semialdehyde. L-Glutamate 5-semialdehyde + Orthophosphate + NADP+ <=> L-Glutamyl 5-phosphate + NADPH + H+ (R03313, EC 1.2.1.41). Catalysed by glutamate-5-semialdehyde dehydrogenase: proA (RHODOSMS8_02812).
3. L-Glutamate 5-semialdehyde => (S)-1-Pyrroline-5-carboxylate. L-Glutamate 5-semialdehyde <=> (S)-1-Pyrroline-5-carboxylate + H2O (R03314). Non-enzymatic.
4. (S)-1-Pyrroline-5-carboxylate => L-Proline. L-Proline + NADP+ <=> (S)-1-Pyrroline-5-carboxylate + NADPH + H+ (R01251, EC 1.5.1.2). Catalysed by pyrroline-5-carboxylate reductase: proC (RHODOSMS8_02038).

[Arginine biosynthesis, ornithine => arginine (module M00844, complete in this genome)]
1. Carbamoyl phosphate + L-Ornithine => L-Citrulline. Carbamoyl phosphate + L-Ornithine <=> Orthophosphate + L-Citrulline (R01398, EC 2.1.3.3). Catalysed by ornithine carbamoyltransferase: argF (RHODOSMS8_03666).
2. L-Citrulline + L-Aspartate => N-(L-Arginino)succinate. ATP + L-Citrulline + L-Aspartate <=> AMP + Diphosphate + N-(L-Arginino)succinate (R01954, EC 6.3.4.5). Catalysed by argininosuccinate synthase: argG (RHODOSMS8_02938).
3. N-(L-Arginino)succinate => L-Arginine + Fumarate. N-(L-Arginino)succinate <=> Fumarate + L-Arginine (R01086, EC 4.3.2.1). Catalysed by argininosuccinate lyase: argH (RHODOSMS8_02674).

[Cysteine biosynthesis, serine => cysteine (module M00021, complete in this genome)]
1. L-Serine => O-Acetyl-L-serine. L-Serine + Acetyl-CoA <=> O-Acetyl-L-serine + CoA (R00586, EC 2.3.1.30). Catalysed by serine O-acetyltransferase: cysE (RHODOSMS8_01551).
2. O-Acetyl-L-serine + Hydrogen sulfide => L-Cysteine. O-Acetyl-L-serine + Hydrogen sulfide <=> L-Cysteine + Acetate (R00897, EC 2.5.1.47). Catalysed by cysteine synthase: cysK (RHODOSMS8_01130), cysK1 (RHODOSMS8_03236).

[Methionine biosynthesis, aspartate => homoserine => methionine (module M00017, partly present)]
1. L-Aspartate => 4-Phospho-L-aspartate. Reaction R00480 (RHODOSMS8_02529), as in step 1 of module M00016.
2. 4-Phospho-L-aspartate => L-Aspartate 4-semialdehyde. Reaction R02291 (asd2), as in step 2 of module M00016.
3. L-Aspartate 4-semialdehyde => L-Homoserine. Reaction R01773 (hom), as in step 3 of module M00018. Alternatively: Reaction R01775 (hom), as in step 3 of module M00018.
4. L-Homoserine => O-Succinyl-L-homoserine. Succinyl-CoA + L-Homoserine <=> CoA + O-Succinyl-L-homoserine (R01777, EC 2.3.1.46). Catalysed by homoserine O-acetyltransferase/O-succinyltransferase: metX (RHODOSMS8_02689).
5. O-Succinyl-L-homoserine => L-Cystathionine. Reaction R03260.
6. From the product of step 3: L-Homoserine => O-Phospho-L-homoserine. Reaction R01771 (thrB), as in step 4 of module M00018.
7. O-Phospho-L-homoserine => L-Cystathionine. Reaction R13363.
8. L-Cystathionine => L-Homocysteine. L-Cystathionine + H2O <=> L-Homocysteine + Ammonia + Pyruvate (R01286, EC 4.4.1.13). Catalysed by cysteine-S-conjugate beta-lyase: metC (RHODOSMS8_01137).
9. L-Homocysteine => L-Methionine. 5-Methyltetrahydrofolate + L-Homocysteine <=> Tetrahydrofolate + L-Methionine (R00946, EC 2.1.1.13). Catalysed by 5-methyltetrahydrofolate--homocysteine methyltransferase: metH (RHODOSMS8_01924), metH (RHODOSMS8_01925).

[Phenylalanine biosynthesis, chorismate => phenylpyruvate => phenylalanine (module M00024, partly present)]
1. Chorismate <=> Prephenate (R01715, EC 5.4.99.5). Catalysed by chorismate mutase: tyrA (RHODOSMS8_02879); chorismate mutase: aroQ (RHODOSMS8_03759).
2. Prephenate => Phenylpyruvate. Prephenate <=> Phenylpyruvate + H2O + CO2 (R01373, EC 4.2.1.51). Catalysed by prephenate dehydratase: pheA (RHODOSMS8_03566).
3. Phenylpyruvate => L-Phenylalanine. L-Phenylalanine + 2-Oxoglutarate <=> Phenylpyruvate + L-Glutamate (R00694, EC 2.6.1.1, 2.6.1.9). Catalysed by aspartate aminotransferase: RHODOSMS8_01991; histidinol-phosphate aminotransferase: hisC.

[Isoleucine biosynthesis, pyruvate => 2-oxobutanoate (module M00535, partly present)]
1. Pyruvate => (R)-2-Methylmalate. Reaction R07399.
2. (R)-2-Methylmalate => 2-Methylmaleate. (R)-2-Methylmalate <=> 2-Methylmaleate + H2O (R03896, EC 4.2.1.35). Catalysed by 3-isopropylmalate/(R)-2-methylmalate dehydratase large subunit: leuC (RHODOSMS8_02874); 3-isopropylmalate/(R)-2-methylmalate dehydratase small subunit: leuD (RHODOSMS8_02873).
3. 2-Methylmaleate => D-erythro-3-Methylmalate. 2-Methylmaleate + H2O <=> D-erythro-3-Methylmalate (R03898, EC 4.2.1.35). Catalysed by 3-isopropylmalate/(R)-2-methylmalate dehydratase large subunit: leuC; 3-isopropylmalate/(R)-2-methylmalate dehydratase small subunit: leuD.
4. D-erythro-3-Methylmalate => 2-Oxobutanoate. 2-Oxobutanoate + CO2 + NADH + H+ <=> D-erythro-3-Methylmalate + NAD+ (R00994, EC 1.1.1.85). Catalysed by 3-isopropylmalate dehydrogenase: leuB (RHODOSMS8_02871).

[Formaldehyde assimilation, ribulose monophosphate pathway (module M00345, partly present)]
1. D-Ribulose 5-phosphate + Formaldehyde <=> D-arabino-Hex-3-ulose 6-phosphate. Reaction R05338.
2. D-arabino-Hex-3-ulose 6-phosphate <=> D-Fructose 6-phosphate. Reaction R05339.
3. D-Fructose 6-phosphate <=> D-Fructose 1,6-bisphosphate. ATP + D-Fructose 6-phosphate <=> ADP + D-Fructose 1,6-bisphosphate (R00756, EC 2.7.1.11). Catalysed by ATP-dependent phosphofructokinase / diphosphate-dependent phosphofructokinase: pfp (RHODOSMS8_00139).
4. D-Fructose 1,6-bisphosphate <=> D-Glyceraldehyde 3-phosphate. D-Fructose 1,6-bisphosphate <=> Glycerone phosphate + D-Glyceraldehyde 3-phosphate (R01068, EC 4.1.2.13). Catalysed by fructose-bisphosphate aldolase, class II: fba (RHODOSMS8_01215).

[Further reactions]
* N-Acetyl-L-citrulline => L-Citrulline. N-Acetyl-L-citrulline + H2O <=> Acetate + L-Citrulline (R09107, EC 3.5.1.16). Catalysed by acetylornithine deacetylase: argE.
* L-Methionine => S-Adenosyl-L-methionine. Orthophosphate + Diphosphate + S-Adenosyl-L-methionine <=> ATP + L-Methionine + H2O (R00177, EC 2.5.1.6). Catalysed by S-adenosylmethionine synthetase: metK (RHODOSMS8_03209).
* Prephenate => 3-(4-Hydroxyphenyl)pyruvate. Prephenate + NAD+ <=> 3-(4-Hydroxyphenyl)pyruvate + CO2 + NADH + H+ (R01728, EC 1.3.1.12). Catalysed by cyclohexadieny/prephenate dehydrogenase: tyrA (RHODOSMS8_02687).
* 3-(4-Hydroxyphenyl)pyruvate => L-Tyrosine. L-Tyrosine + 2-Oxoglutarate <=> 3-(4-Hydroxyphenyl)pyruvate + L-Glutamate (R00734, EC 2.6.1.1, 2.6.1.9). Catalysed by aspartate aminotransferase: RHODOSMS8_01991; histidinol-phosphate aminotransferase: hisC.
* L-Arogenate => L-Tyrosine. L-Arogenate + NAD+ <=> L-Tyrosine + CO2 + NADH + H+ (R00732, EC 1.3.1.43). Catalysed by cyclohexadieny/prephenate dehydrogenase: tyrA.
* L-Arogenate => L-Phenylalanine. L-Arogenate <=> L-Phenylalanine + H2O + CO2 (R00691, EC 4.2.1.51). Catalysed by prephenate dehydratase: pheA.
* D-Ribose 5-phosphate => 5-Phospho-alpha-D-ribose 1-diphosphate. ATP + D-Ribose 5-phosphate <=> AMP + 5-Phospho-alpha-D-ribose 1-diphosphate (R01049, EC 2.7.6.1). Catalysed by ribose-phosphate pyrophosphokinase: prs (RHODOSMS8_02045).
* alpha-Isopropylmalate => (2R,3S)-3-Isopropylmalate. (2R,3S)-3-Isopropylmalate <=> alpha-Isopropylmalate (R10170, EC 4.2.1.33). Catalysed by 3-isopropylmalate/(R)-2-methylmalate dehydratase large subunit: leuC; 3-isopropylmalate/(R)-2-methylmalate dehydratase small subunit: leuD.
* (2R,3S)-3-Isopropylmalate => 4-Methyl-2-oxopentanoate. (2R,3S)-3-Isopropylmalate + NAD+ <=> 4-Methyl-2-oxopentanoate + CO2 + NADH + H+ (R10052, EC 1.1.1.85). Catalysed by 3-isopropylmalate dehydrogenase: leuB.
* L-Aspartate <=> Oxaloacetate. L-Aspartate + 2-Oxoglutarate <=> Oxaloacetate + L-Glutamate (R00355, EC 2.6.1.1). Catalysed by aspartate aminotransferase: RHODOSMS8_01991.
* L-Glutamate => L-Glutamine. ATP + L-Glutamate + Ammonia <=> ADP + Orthophosphate + L-Glutamine (R00253, EC 6.3.1.2). Catalysed by glutamine synthetase: puuA (RHODOSMS8_00547), glnA (RHODOSMS8_00818), ipuC (RHODOSMS8_01365), puuA (RHODOSMS8_03076).
* L-Glutamine => L-Glutamate. 2 L-Glutamate + NADP+ <=> L-Glutamine + 2-Oxoglutarate + NADPH + H+ (R00114, EC 1.4.1.13). Catalysed by glutamate synthase (NADPH) large chain: gltB (RHODOSMS8_02352); glutamate synthase (NADPH) small chain: gltD (RHODOSMS8_02353).
* L-Threonine <=> Glycine. L-Threonine <=> Glycine + Acetaldehyde (R00751, EC 4.1.2.48). Catalysed by threonine aldolase: ltaE (RHODOSMS8_02398).
* Glycine <=> L-Serine. 5,10-Methylenetetrahydrofolate + Glycine + H2O <=> Tetrahydrofolate + L-Serine (R00945, EC 2.1.2.1). Catalysed by glycine hydroxymethyltransferase: glyA (RHODOSMS8_00122), glyA2 (RHODOSMS8_01228).
* (S)-1-Pyrroline-5-carboxylate => L-Proline. L-Proline + NAD+ <=> (S)-1-Pyrroline-5-carboxylate + NADH + H+ (R01248, EC 1.5.1.2). Catalysed by pyrroline-5-carboxylate reductase: proC.
* O-Phospho-L-serine => L-Cysteine. O-Phospho-L-serine + Hydrogen sulfide <=> L-Cysteine + Orthophosphate (R07274, EC 2.5.1.47). Catalysed by cysteine synthase: cysK, cysK1.
* L-Histidinol => L-Histidine. L-Histidinol + 2 NAD+ + H2O <=> L-Histidine + 2 NADH + 2 H+ (R01158, EC 1.1.1.23). Catalysed by histidinol dehydrogenase: hisD.
* L-Leucine <=> 4-Methyl-2-oxopentanoate. L-Leucine + 2-Oxoglutarate <=> 4-Methyl-2-oxopentanoate + L-Glutamate (R01090, EC 2.6.1.42). Catalysed by branched-chain amino acid aminotransferase: ilvE, dat.

[Modules complete in this genome]
* Valine/isoleucine biosynthesis, pyruvate => valine / 2-oxobutanoate => isoleucine (M00019)
* Serine biosynthesis, glycerate-3P => serine (M00020)
* Cysteine biosynthesis, serine => cysteine (M00021)
* Shikimate pathway, phosphoenolpyruvate + erythrose-4P => chorismate (M00022)
* Tryptophan biosynthesis, chorismate => tryptophan (M00023)
* Histidine biosynthesis, PRPP => histidine (M00026)
* Ornithine biosynthesis, glutamate => ornithine (M00028)
* Citrate cycle, first carbon oxidation, oxaloacetate => 2-oxoglutarate (M00010)
* Glycolysis, core module involving three-carbon compounds (M00002)
* PRPP biosynthesis, ribose-5P => PRPP (M00005)
* Pentose phosphate pathway, non-oxidative phase, fructose-6P => ribose-5P (M00007)
* Proline biosynthesis, glutamate => proline (M00015)
* Lysine biosynthesis, succinyl-DAP pathway, aspartate => lysine (M00016)
* Threonine biosynthesis, aspartate => homoserine => threonine (M00018)
* Leucine biosynthesis, 2-oxoisovalerate => 2-oxoisocaproate (M00432)
* Arginine biosynthesis, ornithine => arginine (M00844)
